# Pantothenate and CoA biosynthesis - Geobacter sp. M18
KEGG pathway geb00770
Organism: Geobacter sp. M18 (Prokaryotes > Bacteria > Thermodesulfobacteriota > Geobacter)
Genes are placed on KEGG's reference pathway by orthology. The organism may not use every step.
Class: Metabolism > Metabolism of cofactors and vitamins

Coenzyme A biosynthesis, pantothenate => CoA (module M00120, complete in this genome)
1) Pantothenate => D-4'-Phosphopantothenate. ATP + Pantothenate <=> ADP + D-4'-Phosphopantothenate (R03018, EC 2.7.1.33). Catalysed by type III pantothenate kinase: GM18_1911.
2) D-4'-Phosphopantothenate => (R)-4'-Phosphopantothenoyl-L-cysteine. CTP + D-4'-Phosphopantothenate + L-Cysteine <=> CMP + Diphosphate + (R)-4'-Phosphopantothenoyl-L-cysteine (R04231, EC 6.3.2.5). Catalysed by phosphopantothenoylcysteine decarboxylase / phosphopantothenate---cysteine ligase: GM18_1499.
3) (R)-4'-Phosphopantothenoyl-L-cysteine => Pantetheine 4'-phosphate. (R)-4'-Phosphopantothenoyl-L-cysteine <=> Pantetheine 4'-phosphate + CO2 (R03269, EC 4.1.1.36). Catalysed by phosphopantothenoylcysteine decarboxylase / phosphopantothenate---cysteine ligase: GM18_1499.
4) Pantetheine 4'-phosphate <=> Dephospho-CoA. ATP + Pantetheine 4'-phosphate <=> Diphosphate + Dephospho-CoA (R03035, EC 2.7.7.3). Catalysed by pantetheine-phosphate adenylyltransferase: GM18_1714.
5) Dephospho-CoA => CoA. ATP + Dephospho-CoA <=> ADP + CoA (R00130, EC 2.7.1.24). Catalysed by dephospho-CoA kinase: GM18_3698.

Pantothenate biosynthesis, valine/L-aspartate => pantothenate (module M00119, partly present)
1) L-Valine <=> 3-Methyl-2-oxobutanoic acid. L-Valine + 2-Oxoglutarate <=> 3-Methyl-2-oxobutanoic acid + L-Glutamate (R01214, EC 2.6.1.42). Catalysed by branched-chain amino acid aminotransferase: GM18_3785.
2) 3-Methyl-2-oxobutanoic acid => 2-Dehydropantoate. 5,10-Methylenetetrahydrofolate + 3-Methyl-2-oxobutanoic acid + H2O <=> Tetrahydrofolate + 2-Dehydropantoate (R01226, EC 2.1.2.11). Catalysed by 3-methyl-2-oxobutanoate hydroxymethyltransferase: GM18_2999.
3) 2-Dehydropantoate <=> (R)-Pantoate. Reaction R02472. No gene is listed for this step.
4) New starting compound: L-Aspartate => beta-Alanine. L-Aspartate <=> beta-Alanine + CO2 (R00489, EC 4.1.1.11). Catalysed by aspartate 1-decarboxylase: GM18_2997.
5) (R)-Pantoate + beta-Alanine => Pantothenate. ATP + (R)-Pantoate + beta-Alanine <=> AMP + Diphosphate + Pantothenate (R02473, EC 6.3.2.1). Catalysed by pantoate--beta-alanine ligase: GM18_2998.

Further reactions
  Pantetheine 4'-phosphate <=> Dephospho-CoA. Dephospho-CoA + H2O <=> Pantetheine 4'-phosphate + AMP (R03036, EC 3.6.1.9). Catalysed by nucleoside triphosphate diphosphatase: GM18_3414.
  CoA + Apo-[acyl-carrier protein] => Acyl-carrier protein + Adenosine 3',5'-bisphosphate. CoA + Apo-[acyl-carrier protein] <=> Adenosine 3',5'-bisphosphate + Acyl-carrier protein (R01625, EC 2.7.8.7, 2.7.8.-). Catalysed by holo-[acyl-carrier protein] synthase: GM18_1118; 4'-phosphopantetheinyl transferase: GM18_2134.
  Acyl-carrier protein => Pantetheine 4'-phosphate + Apo-[acyl-carrier protein]. Acyl-carrier protein + H2O <=> Pantetheine 4'-phosphate + Apo-[acyl-carrier protein] (R01623, EC 3.1.4.14). Catalysed by acyl carrier protein phosphodiesterase: GM18_2172.
  Pyruvate => (S)-2-Acetolactate. (S)-2-Acetolactate + CO2 <=> 2 Pyruvate (R00226, EC 2.2.1.6). Catalysed by acetolactate synthase I/II/III large subunit: GM18_2612; acetolactate synthase I/III small subunit: GM18_2611.
  (S)-2-Acetolactate => (R)-2,3-Dihydroxy-3-methylbutanoate. (R)-2,3-Dihydroxy-3-methylbutanoate + NADP+ <=> (S)-2-Acetolactate + NADPH + H+ (R04439, EC 1.1.1.86). Catalysed by ketol-acid reductoisomerase: GM18_2624.
  (R)-2,3-Dihydroxy-3-methylbutanoate => 3-Methyl-2-oxobutanoic acid. (R)-2,3-Dihydroxy-3-methylbutanoate <=> 3-Methyl-2-oxobutanoic acid + H2O (R04441, EC 4.2.1.9). Catalysed by dihydroxy-acid dehydratase: GM18_2613.
  Pantetheine => Pantetheine 4'-phosphate. ATP + Pantetheine <=> ADP + Pantetheine 4'-phosphate (R02971, EC 2.7.1.33). Catalysed by type III pantothenate kinase: GM18_1911.
  N-((R)-Pantothenoyl)-L-cysteine => (R)-4'-Phosphopantothenoyl-L-cysteine. ATP + N-((R)-Pantothenoyl)-L-cysteine <=> ADP + (R)-4'-Phosphopantothenoyl-L-cysteine (R04391, EC 2.7.1.33). Catalysed by type III pantothenate kinase: GM18_1911.

Modules complete in this genome
  Valine/isoleucine biosynthesis, pyruvate => valine / 2-oxobutanoate => isoleucine (M00019)
  Coenzyme A biosynthesis, pantothenate => CoA (M00120)
